Organism: Homo sapiens
Category: Metabolic

Summary
A triglyceride (TG, triacylglycerol, TAG, or triacylglyceride) is an ester derived from glycerol and three fatty acids. Triglycerides are the main constituents of body fat in humans and other animals, as well as vegetable fat. They are also present in the blood to enable the bidirectional transference of adipose fat and blood glucose from the liver, and are a major component of human skin oils. (Wikipedia) De novo biosynthesis of triglycerides is also known as the phosphatidic acid pathway, and it is mainly associated with the liver and adipose tissue. All membrane-localized enzymes are coloured dark green in the image. First, dihydroxyacetone phosphate (or glycerone phosphate) from glycolysis is used by the cytosolic enzyme glycerol-3-phosphate dehydrogenase [NAD(+)] to synthesize sn-glycerol 3-phosphate. Second, the mitochondrial outer membrane enzyme glycerol-3-phosphate acyltransferase esterifies an acyl-group to the sn-1 position of sn-glycerol 3-phosphate to form 1-acyl-sn-glycerol 3-phosphate (lysophosphatidic acid or LPA). The next three steps are localized to the endoplasmic reticulum membrane. The enzyme 1-acyl-sn-glycerol-3-phosphate acyltransferase converts LPA into phosphatidic acid (1,2-diacyl-sn-glycerol 3-phosphate) by esterifying an acyl-group to the sn-2 position of the glycerol backbone. Next, magnesium-dependent phosphatidate phosphatase catalyzes the conversion of phosphatidic acid into diacylglycerol. Last, the enzyme diacylglycerol O-acyltransferase synthesizes triacylglycerol from diacylglycerol and a fatty acyl-CoA.

Proteins
Glycerol-3-phosphate acyltransferase 1, mitochondrial (GPAM, Q9HCL2); Glycerol-3-phosphate dehydrogenase [NAD(+)], cytoplasmic (GPD1, P21695); 1-acyl-sn-glycerol-3-phosphate acyltransferase alpha (AGPAT1, Q99943); Diacylglycerol O-acyltransferase 1 (DGAT1, O75907); Phosphatidate phosphatase LPIN1 (LPIN1, Q14693)

Metabolites
Coenzyme A; DG(22:2(13Z,16Z)/15:0/0:0); Dihydroxyacetone phosphate; Docosadienoyl-CoA; Eicosapentaenoyl-CoA; Glycerol 3-phosphate; Hydrogen Ion; LPA(22:2(13Z,16Z)/0:0); NAD; NADH; PA(22:2(13Z,16Z)/15:0); Pentadecanoyl-CoA; Phosphate; TG(22:2(13Z,16Z)/15:0/20:5(5Z,8Z,11Z,14Z,17Z)); Water

Steps
1. NADH + Dihydroxyacetone phosphate + Hydrogen Ion => NAD + Glycerol 3-phosphate; catalyst: Glycerol-3-phosphate dehydrogenase [NAD(+)], cytoplasmic (GPD1)
2. Docosadienoyl-CoA + Glycerol 3-phosphate => Coenzyme A + LPA(22:2(13Z,16Z)/0:0); catalyst: Glycerol-3-phosphate acyltransferase 1, mitochondrial (GPAM)
3. LPA(22:2(13Z,16Z)/0:0) + Pentadecanoyl-CoA => Coenzyme A + PA(22:2(13Z,16Z)/15:0); catalyst: 1-acyl-sn-glycerol-3-phosphate acyltransferase alpha (AGPAT1)
4. Water + PA(22:2(13Z,16Z)/15:0) => DG(22:2(13Z,16Z)/15:0/0:0) + Phosphate; catalyst: Phosphatidate phosphatase LPIN1 (LPIN1)
5. Eicosapentaenoyl-CoA + DG(22:2(13Z,16Z)/15:0/0:0) => Coenzyme A + TG(22:2(13Z,16Z)/15:0/20:5(5Z,8Z,11Z,14Z,17Z)); catalyst: Diacylglycerol O-acyltransferase 1 (DGAT1)

Linked pathways
Glycolysis via Dihydroxyacetone phosphate

References
PMID 18238778, PMID 21873652, PMID 16214399, PMID 8944226, PMID 24549054, PMID 7772607, PMID 14702039, PMID 17974005

Pathway: De Novo Triacylglycerol Biosynthesis TG(22:2(13Z,16Z)/15:0/20:5(5Z,8Z,11Z,14Z,17Z)) (SMP0024990, PW025865)